# Lipoic acid metabolism - Chlamydia psittaci 02DC15
KEGG pathway chi00785
Organism: Chlamydia psittaci 02DC15 (Prokaryotes > Bacteria > Chlamydiota > Chlamydia)
Projected from a reference pathway through KEGG orthologs, so not all of it need apply to this organism.
Class: Metabolism > Metabolism of cofactors and vitamins

## Pyruvate oxidation, pyruvate => acetyl-CoA (module M00307, complete in this genome)
1) Pyruvate + Thiamin diphosphate => 2-(alpha-Hydroxyethyl)thiamine diphosphate. Pyruvate + Thiamin diphosphate <=> 2-(alpha-Hydroxyethyl)thiamine diphosphate + CO2 (R00014, EC 1.2.4.1). Catalysed by pyruvate dehydrogenase E1 component subunit alpha: pdhA (CPS0B_0522); pyruvate dehydrogenase E1 component subunit beta: CPS0B_0521.
2) 2-(alpha-Hydroxyethyl)thiamine diphosphate + Enzyme N6-(lipoyl)lysine <=> [Dihydrolipoyllysine-residue acetyltransferase] S-acetyldihydrolipoyllysine + Thiamin diphosphate (R03270, EC 1.2.4.1). Catalysed by pyruvate dehydrogenase E1 component subunit alpha: pdhA; pyruvate dehydrogenase E1 component subunit beta: CPS0B_0521.
3) [Dihydrolipoyllysine-residue acetyltransferase] S-acetyldihydrolipoyllysine => Acetyl-CoA + Enzyme N6-(dihydrolipoyl)lysine. Acetyl-CoA + Enzyme N6-(dihydrolipoyl)lysine <=> CoA + [Dihydrolipoyllysine-residue acetyltransferase] S-acetyldihydrolipoyllysine (R02569, EC 2.3.1.12). Catalysed by pyruvate dehydrogenase E2 component (dihydrolipoyllysine-residue acetyltransferase): CPS0B_0520.
Alternative to steps 1-3: Pyruvate => Acetyl-CoA. Pyruvate + CoA + NAD+ <=> Acetyl-CoA + CO2 + NADH + H+ (R00209, EC 1.2.1.104). Catalysed by pyruvate dehydrogenase E1 component subunit alpha: pdhA; pyruvate dehydrogenase E1 component subunit beta: CPS0B_0521; dihydrolipoyl dehydrogenase: lpdA (CPS0B_0998); pyruvate dehydrogenase E2 component (dihydrolipoyllysine-residue acetyltransferase): CPS0B_0520.
4) Enzyme N6-(dihydrolipoyl)lysine <=> Enzyme N6-(lipoyl)lysine. Enzyme N6-(dihydrolipoyl)lysine + NAD+ <=> Enzyme N6-(lipoyl)lysine + NADH + H+ (R07618, EC 1.8.1.4). Catalysed by dihydrolipoyl dehydrogenase: lpdA.

## Lipoic acid biosynthesis, plants and bacteria, octanoyl-ACP => dihydrolipoyl-E2/H (module M00881, partly present)
1) Octanoyl-[acp] => [Lipoyl-carrier protein E2]-N6-octanoyl-L-lysine. Reaction R12427. No gene is listed for this step.
2) [Lipoyl-carrier protein E2]-N6-octanoyl-L-lysine => Enzyme N6-(dihydrolipoyl)lysine. [Lipoyl-carrier protein E2]-N6-octanoyl-L-lysine + [Fe-S] cluster scaffold protein carrying a [4Fe-4S]2+ cluster + 2 S-Adenosyl-L-methionine + 2 Reduced [2Fe-2S] ferredoxin + 8 H+ <=> Enzyme N6-(dihydrolipoyl)lysine + [Fe-S] cluster scaffold protein + 2 Hydrogen sulfide + 4 Fe2+ + 2 L-Methionine + 2 5'-Deoxyadenosine + 2 Oxidized [2Fe-2S] ferredoxin (R12423, EC 2.8.1.8). Catalysed by lipoyl synthase: lipA (CPS0B_0999).
3) From the substrate of step 1: Octanoyl-[acp] => [Glycine cleavage system H]-N6-octanoyl-L-lysine. Reaction R12428. No gene is listed for this step.
4) [Glycine cleavage system H]-N6-octanoyl-L-lysine => Dihydrolipoylprotein. [Glycine cleavage system H]-N6-octanoyl-L-lysine + [Fe-S] cluster scaffold protein carrying a [4Fe-4S]2+ cluster + 2 S-Adenosyl-L-methionine + 2 Reduced [2Fe-2S] ferredoxin + 8 H+ <=> Dihydrolipoylprotein + [Fe-S] cluster scaffold protein + 2 Hydrogen sulfide + 4 Fe2+ + 2 L-Methionine + 2 5'-Deoxyadenosine + 2 Oxidized [2Fe-2S] ferredoxin (R12424, EC 2.8.1.8). Catalysed by lipoyl synthase: lipA.

## Further reactions
Dihydrolipoylprotein <=> Lipoylprotein. Dihydrolipoylprotein + NAD+ <=> Lipoylprotein + NADH + H+ (R03815, EC 1.8.1.4). Catalysed by dihydrolipoyl dehydrogenase: lpdA.
2-Oxoglutarate + Thiamin diphosphate => 3-Carboxy-1-hydroxypropyl-ThPP. 2-Oxoglutarate + Thiamin diphosphate <=> 3-Carboxy-1-hydroxypropyl-ThPP + CO2 (R00621, EC 1.2.4.2). Catalysed by 2-oxoglutarate dehydrogenase E1 component: sucA (CPS0B_0459).
3-Carboxy-1-hydroxypropyl-ThPP + Enzyme N6-(lipoyl)lysine <=> [Dihydrolipoyllysine-residue succinyltransferase] S-succinyldihydrolipoyllysine + Thiamin diphosphate (R03316, EC 1.2.4.2). Catalysed by 2-oxoglutarate dehydrogenase E1 component: sucA.
Links Thiamin diphosphate + 3-Methyl-2-oxobutanoic acid and 2-Methyl-1-hydroxypropyl-ThPP. 3-Methyl-2-oxobutanoic acid + Thiamin diphosphate <=> 2-Methyl-1-hydroxypropyl-ThPP + CO2 (R07599, EC 1.2.4.4). Catalysed by 2-oxoisovalerate dehydrogenase E1 component: CPS0B_0361.
Links 2-Methyl-1-hydroxypropyl-ThPP + Enzyme N6-(lipoyl)lysine and Thiamin diphosphate + [Dihydrolipoyllysine-residue (2-methylpropanoyl)transferase] S-(2-methylpropanoyl)dihydrolipoyllysine. 2-Methyl-1-hydroxypropyl-ThPP + Enzyme N6-(lipoyl)lysine <=> [Dihydrolipoyllysine-residue (2-methylpropanoyl)transferase] S-(2-methylpropanoyl)dihydrolipoyllysine + Thiamin diphosphate (R07600, EC 1.2.4.4). Catalysed by 2-oxoisovalerate dehydrogenase E1 component: CPS0B_0361.
Links Thiamin diphosphate + 4-Methyl-2-oxopentanoate and 3-Methyl-1-hydroxybutyl-ThPP. 4-Methyl-2-oxopentanoate + Thiamin diphosphate <=> 3-Methyl-1-hydroxybutyl-ThPP + CO2 (R07601, EC 1.2.4.4). Catalysed by 2-oxoisovalerate dehydrogenase E1 component: CPS0B_0361.
Links 3-Methyl-1-hydroxybutyl-ThPP + Enzyme N6-(lipoyl)lysine and Thiamin diphosphate + [Dihydrolipoyllysine-residue (2-methylpropanoyl)transferase] S-(3-methylbutanoyl)dihydrolipoyllysine. 3-Methyl-1-hydroxybutyl-ThPP + Enzyme N6-(lipoyl)lysine <=> [Dihydrolipoyllysine-residue (2-methylpropanoyl)transferase] S-(3-methylbutanoyl)dihydrolipoyllysine + Thiamin diphosphate (R07602, EC 1.2.4.4). Catalysed by 2-oxoisovalerate dehydrogenase E1 component: CPS0B_0361.
Links Thiamin diphosphate + (S)-3-Methyl-2-oxopentanoic acid and 2-Methyl-1-hydroxybutyl-ThPP. (S)-3-Methyl-2-oxopentanoic acid + Thiamin diphosphate <=> 2-Methyl-1-hydroxybutyl-ThPP + CO2 (R07603, EC 1.2.4.4). Catalysed by 2-oxoisovalerate dehydrogenase E1 component: CPS0B_0361.
Links 2-Methyl-1-hydroxybutyl-ThPP + Enzyme N6-(lipoyl)lysine and Thiamin diphosphate + [Dihydrolipoyllysine-residue (2-methylpropanoyl)transferase] S-(2-methylbutanoyl)dihydrolipoyllysine. 2-Methyl-1-hydroxybutyl-ThPP + Enzyme N6-(lipoyl)lysine <=> [Dihydrolipoyllysine-residue (2-methylpropanoyl)transferase] S-(2-methylbutanoyl)dihydrolipoyllysine + Thiamin diphosphate (R07604, EC 1.2.4.4). Catalysed by 2-oxoisovalerate dehydrogenase E1 component: CPS0B_0361.
[Dihydrolipoyllysine-residue succinyltransferase] S-glutaryldihydrolipoyllysine => Enzyme N6-(dihydrolipoyl)lysine + Glutaryl-CoA. Glutaryl-CoA + Enzyme N6-(dihydrolipoyl)lysine <=> CoA + [Dihydrolipoyllysine-residue succinyltransferase] S-glutaryldihydrolipoyllysine (R02571, EC 2.3.1.61). Catalysed by 2-oxoglutarate dehydrogenase E2 component (dihydrolipoamide succinyltransferase): CPS0B_0246, sucB (CPS0B_0460).
[Dihydrolipoyllysine-residue succinyltransferase] S-succinyldihydrolipoyllysine => Succinyl-CoA + Enzyme N6-(dihydrolipoyl)lysine. Succinyl-CoA + Enzyme N6-(dihydrolipoyl)lysine <=> CoA + [Dihydrolipoyllysine-residue succinyltransferase] S-succinyldihydrolipoyllysine (R02570, EC 2.3.1.61). Catalysed by 2-oxoglutarate dehydrogenase E2 component (dihydrolipoamide succinyltransferase): CPS0B_0246, sucB.
(R)-Lipoate => Lipoyl-AMP. ATP + (R)-Lipoate <=> Diphosphate + Lipoyl-AMP (R07770, EC 6.3.1.20). Catalysed by lipoate---protein ligase: CPS0B_0138, CPS0B_0391.
Octanoic acid => [Lipoyl-carrier protein E2]-N6-octanoyl-L-lysine. ATP + Octanoic acid + Lipoyl-carrier protein E2 <=> [Lipoyl-carrier protein E2]-N6-octanoyl-L-lysine + AMP + Diphosphate (R12429, EC 6.3.1.20). Catalysed by lipoate---protein ligase: CPS0B_0138, CPS0B_0391.
(R)-Lipoate => Lipoylprotein. ATP + (R)-Lipoate + Glycine cleavage system H <=> Lipoylprotein + AMP + Diphosphate (R12433, EC 6.3.1.20). Catalysed by lipoate---protein ligase: CPS0B_0138, CPS0B_0391.
Dihydrolipoate => Dihydrolipoyl-AMP. ATP + Dihydrolipoate <=> Dihydrolipoyl-AMP + Diphosphate (R12434). Catalysed by lipoate---protein ligase: CPS0B_0138, CPS0B_0391.
(R)-Lipoate => Enzyme N6-(lipoyl)lysine. ATP + (R)-Lipoate + Lipoyl-carrier protein E2 <=> Enzyme N6-(lipoyl)lysine + AMP + Diphosphate (R12449, EC 6.3.1.20). Catalysed by lipoate---protein ligase: CPS0B_0138, CPS0B_0391.

## Other genes on the map
CPS0B_0394: glycine cleavage system protein H [K02437]

## Compounds on the reference map, across all species
CO2; Ammonia; Pyruvate; Acetyl-CoA; 2-Oxoglutarate; Glycine; Thiamin diphosphate; Succinyl-CoA; Tetrahydrofolate; 3-Methyl-2-oxobutanoic acid; 5,10-Methylenetetrahydrofolate; 4-Methyl-2-oxopentanoate; 2-Oxoadipate; Glutaryl-CoA; 2-Methylpropanoyl-CoA; (S)-3-Methyl-2-oxopentanoic acid; [Protein]-S8-aminomethyldihydrolipoyllysine; Octanoyl-CoA; Lipoylprotein; Dihydrolipoate; 3-Methylbutanoyl-CoA; Dihydrolipoylprotein; 2-(alpha-Hydroxyethyl)thiamine diphosphate; 3-Carboxy-1-hydroxypropyl-ThPP; Octanoyl-[acp]; [Dihydrolipoyllysine-residue succinyltransferase] S-glutaryldihydrolipoyllysine; Octanoic acid; Enzyme N6-(lipoyl)lysine; Enzyme N6-(dihydrolipoyl)lysine; 3-Methyl-1-hydroxybutyl-ThPP; [Dihydrolipoyllysine-residue (2-methylpropanoyl)transferase] S-(3-methylbutanoyl)dihydrolipoyllysine; 2-Methyl-1-hydroxypropyl-ThPP; [Dihydrolipoyllysine-residue (2-methylpropanoyl)transferase] S-(2-methylpropanoyl)dihydrolipoyllysine; 2-Methyl-1-hydroxybutyl-ThPP; [Dihydrolipoyllysine-residue (2-methylpropanoyl)transferase] S-(2-methylbutanoyl)dihydrolipoyllysine; (S)-2-Methylbutanoyl-CoA; Lipoyl-AMP; (R)-Lipoate; [Dihydrolipoyllysine-residue succinyltransferase] S-succinyldihydrolipoyllysine; [Dihydrolipoyllysine-residue acetyltransferase] S-acetyldihydrolipoyllysine; [Glycine cleavage system H]-N6-octanoyl-L-lysine; [Lipoyl-carrier protein E2]-N6-octanoyl-L-lysine; Dihydrolipoyl-AMP; 4-Carboxy-1-hydroxybutyryl-ThPP

## Modules complete in this genome
Pyruvate oxidation, pyruvate => acetyl-CoA (M00307)

## Related pathways
Citrate cycle (TCA cycle); Fatty acid biosynthesis; Glycine, serine and threonine metabolism; Valine, leucine and isoleucine degradation; Lysine degradation; Pyruvate metabolism
